One subsystem of Cylindrospermopsis_SEED_model (TZhang-ui/cyanobacteria-thermal-boundaries), a genome-scale metabolic model of an organism or community that the file does not name: 19 reactions and 26 genes.
The model file names no subsystems; reactions are grouped by the subsystem or pathway that their identifiers have in BiGG, VMH, KEGG or MetaCyc, so a group may be only a fragment of its pathway.

- ATP + L-Aspartate ⇌ ADP + 4-Phospho-L-aspartate in the cytosol_0. ATP:L-aspartate 4-phosphotransferase (EC 2.7.2.4), encoded by HGD76_06995.
- NADPH + H+ + 4-Phospho-L-aspartate → NADP + Phosphate + L-Aspartate4-semialdehyde in the cytosol_0. L-Aspartate-4-semialdehyde:NADP+ oxidoreductase (phosphorylating) (EC 1.2.1.11), encoded by HGD76_22445 or HGD76_22445.
- NAD + L-Homoserine ⇌ NADH + H+ + L-Aspartate4-semialdehyde in the cytosol_0. L-Homoserine:NAD+ oxidoreductase (EC 1.1.1.3), encoded by (HGD76_19915 or HGD76_16365) or (HGD76_19915 or HGD76_16365).
- NADP + L-Homoserine ⇌ NADPH + H+ + L-Aspartate4-semialdehyde in the cytosol_0. L-Homoserine:NADP+ oxidoreductase (EC 1.1.1.3), encoded by (HGD76_19915 or HGD76_16365) or (HGD76_16365 or HGD76_19915).
- H2O + O2 + Glycine → NH3 + H2O2 + Glyoxalate in the cytosol_0. glycine oxygen oxidoreductase deaminating (EC 1.4.3.19, 1.4.3.2, 1.4.3.3), encoded by HGD76_21845.
- H2O + O2 + Aminoacetone → NH3 + H2O2 + 2-Oxopropanal in the cytosol_0. Aminoacetone:oxygen oxidoreductase(deaminating)(flavin-containing) (EC 1.4.3.21, 1.4.3.4), encoded by HGD76_23610.
- ATP + L-Homoserine ⇌ ADP + H+ + O-Phospho-L-homoserine in the cytosol_0. ATP:L-homoserine O-phosphotransferase (EC 2.7.1.39), encoded by HGD76_03435.
- H2O + O-Phospho-L-homoserine → Phosphate + L-Threonine in the cytosol_0. O phospho L homoserine phosphate lyase adding waterL threonine forming (EC 4.2.3.1, 4.2.99.2), encoded by HGD76_14085.
- L-Threonine → NH3 + 2-Oxobutyrate in the cytosol_0. L threonine ammonia lyase 2 oxobutanoate forming (EC 4.3.1.19), encoded by HGD76_20300.
- Glycine + L-Arginine ⇌ Ornithine + Glycocyamine in the cytosol_0. L-Arginine:glycine amidinotransferase (EC 2.1.4.1), encoded by HGD76_22735 or HGD76_16505.
- NAD + 3-Phosphoglycerate ⇌ NADH + H+ + 3-Phosphonooxypyruvate in the cytosol_0. 3-Phospho-D-glycerate:NAD+ 2-oxidoreductase (EC 1.1.1.95), encoded by HGD76_14115.
- H2O + Cystathionine → NH3 + L-Cysteine + 2-Oxobutyrate in the cytosol_0. L cystathionine cysteine lyase deaminating 2 oxobutanoate forming (EC 4.4.1.1), encoded by HGD76_01140.
- L-Serine + H+ + H2S ⇌ H2O + L-Cysteine in the cytosol_0. L serine hydro lyase adding hydrogen sulfide L cysteine forming (EC 4.2.1.22), encoded by HGD76_21885.
- NAD + Dihydrolipolprotein ⇌ NADH + H+ + Lipoylprotein in the cytosol_0. dihydrolipoylprotein:NAD+ oxidoreductase (EC 1.8.1.4), encoded by HGD76_08140 or (HGD76_13660 and HGD76_16095) or (unknown gene and HGD76_13660 and unknown gene).
- Glycine + H+ + Lipoylprotein → CO2 + S-Aminomethyldihydrolipoylprotein in the cytosol_0. glycine lipoylprotein oxidoreductase decarboxylating and acceptor aminomethylating (EC 1.4.4.2), encoded by HGD76_16095.
- Tetrahydrofolate + S-Aminomethyldihydrolipoylprotein → NH3 + 5-10-Methylenetetrahydrofolate + Dihydrolipolprotein in the cytosol_0. S aminomethyldihydrolipoylprotein 6S tetrahydrofolate aminomethyltransferase ammonia forming (EC 2.1.2.10), encoded by (HGD76_13660 and HGD76_13665) or (HGD76_20645 or HGD76_08765).
- H2O + Glycine + 5-10-Methylenetetrahydrofolate ⇌ L-Serine + Tetrahydrofolate in the cytosol_0. 5,10-Methylenetetrahydrofolate:glycine hydroxymethyltransferase (EC 2.1.2.1), encoded by HGD76_11100.
- Pyruvate + L-Serine ⇌ L-Alanine + Hydroxypyruvate in the cytosol_0. L-Serine:pyruvate aminotransferase (EC 2.6.1.51), encoded by HGD76_19005 and HGD76_19005.
- L-Serine + Indoleglycerol phosphate → H2O + L-Tryptophan + Glyceraldehyde3-phosphate in the cytosol_0. L serine hydro lyase adding 1 C indol 3 ylglycerol 3 phosphate L tryptophan and glyceraldehyde 3 phosphate forming (EC 4.2.1.20), encoded by (HGD76_11510 and HGD76_22190) or (HGD76_04390 or HGD76_10425).

Genes: HGD76_08140, HGD76_13660, HGD76_16095, HGD76_06995, HGD76_11100, HGD76_21845, HGD76_23610, HGD76_19915, HGD76_16365, HGD76_22445, HGD76_20300, HGD76_19005, HGD76_03435, HGD76_22735, HGD76_16505, HGD76_14085, HGD76_21885, HGD76_14115, HGD76_13665, HGD76_20645, HGD76_08765, HGD76_01140, HGD76_11510, HGD76_22190, HGD76_04390, HGD76_10425

Subsystem: Glycine, serine and threonine metabolism